One carbon pool by folate in Porphyromonas sp. HMSC065F10
Subsystem of 1739394.0 (lanl/friendlyNets), a genome-scale metabolic model of Porphyromonas sp. HMSC065F10. It holds 10 reactions and 7 genes.
The model file names no subsystems; reactions are grouped by the subsystem or pathway that their identifiers have in BiGG, VMH, KEGG or MetaCyc, so a group may be only a fragment of its pathway.

1. 5,10-methylenetetrahydrofolate:NADP+ oxidoreductase (rxn00907_c0), EC 1.5.1.5
   NADP + 5-10-Methylenetetrahydrofolate <=> 5-10-Methenyltetrahydrofolate + NADPH  (cytosol)
   Genes: WP_070466098.1

2. 5,10-Methenyltetrahydrofolate 5-hydrolase(decyclizing) (rxn01211_c0), EC 3.5.4.9
   H2O + 5-10-Methenyltetrahydrofolate <=> H+ + 10-Formyltetrahydrofolate  (cytosol)
   Genes: WP_070466098.1

3. 5-Formiminotetrahydrofolate ammonia-lyase (cyclizing) (rxn01654_c0), EC 4.3.1.4
   NH3 + 5-10-Methenyltetrahydrofolate => 5-Formiminotetrahydrofolate + 2 H+  (cytosol)
   Genes: WP_070464105.1

4. rxn03005 (rxn03005_c0), EC 2.1.2.2
   N-Formyl-GAR + 2 H+ + Tetrahydrofolate <=> GAR + H2O + 5-10-Methenyltetrahydrofolate  (cytosol)
   Genes: WP_070466940.1

5. S-Aminomethyldihydrolipoylprotein:(6S)-tetrahydrofolate aminomethyltransferase (ammonia-forming) (rxn01652_c0), EC 2.1.2.10
   H2O + 5-10-Methenyltetrahydrofolate <=> H+ + 5-Formyltetrahydrofolate  (cytosol)
   Genes: WP_070467111.1

6. 5-Formyltetrahydrofolate cyclo-ligase (ADP-forming) (rxn01653_c0), EC 6.3.3.2
   5-Formyltetrahydrofolate + ATP => ADP + Phosphate + 5-10-Methenyltetrahydrofolate  (cytosol)
   Genes: WP_083289880.1

7. Formate:tetrahydrofolate ligase (ADP-forming) (rxn00690_c0), EC 6.3.4.3
   ATP + Formate + Tetrahydrofolate => ADP + Phosphate + 10-Formyltetrahydrofolate  (cytosol)
   Genes: WP_070465173.1

8. 5,6,7,8-Tetrahydrofolate:NADP+ oxidoreductase (rxn00686_c0), EC 1.5.1.3
   NADP + Tetrahydrofolate <=> NADPH + H+ + Dihydrofolate  (cytosol)
   Genes: WP_070464811.1

9. Dihydrofolate:NADP+ oxidoreductase (rxn01602_c0), EC 1.5.1.3
   Dihydrofolate + NADP <=> Folate + NADPH + H+  (cytosol)
   Genes: WP_070464811.1

10. 5-methyltetrahydrofolate:NAD+ oxidoreductase (rxn04954_c0), EC 1.5.1.20
   NADH + H+ + 5-10-Methylenetetrahydrofolate => NAD + 5-Methyltetrahydrofolate  (cytosol)